A KEGG organism pathway
Organism: Aeromonas hydrophila J-1 (Prokaryotes > Bacteria > other Gammaproteobacteria > Aeromonas)
Projected from a reference pathway through KEGG orthologs, so not all of it need apply to this organism.

## Reaction sequence 1
(1) UDP-glucose => UDP-glucuronate. UDP-glucose + H2O + 2 NAD+ <=> UDP-glucuronate + 2 NADH + 2 H+ (R00286, EC 1.1.1.22). Catalysed by UDPglucose 6-dehydrogenase: V469_17825.
(2) UDP-glucuronate => UDP-L-Ara4O. UDP-glucuronate + NAD+ <=> UDP-L-Ara4O + CO2 + NADH + H+ (R07658, EC 1.1.1.305). Catalysed by UDP-4-amino-4-deoxy-L-arabinose formyltransferase / UDP-glucuronic acid dehydrogenase (UDP-4-keto-hexauronic acid decarboxylating): V469_17840.
(3) UDP-L-Ara4O => UDP-L-Ara4N. UDP-L-Ara4O + L-Glutamate <=> UDP-L-Ara4N + 2-Oxoglutarate (R07659, EC 2.6.1.87). Catalysed by UDP-4-amino-4-deoxy-L-arabinose-oxoglutarate aminotransferase: V469_17830.
(4) UDP-L-Ara4N => UDP-L-Ara4FN. 10-Formyltetrahydrofolate + UDP-L-Ara4N <=> Tetrahydrofolate + UDP-L-Ara4FN (R07660, EC 2.1.2.13). Catalysed by UDP-4-amino-4-deoxy-L-arabinose formyltransferase / UDP-glucuronic acid dehydrogenase (UDP-4-keto-hexauronic acid decarboxylating): V469_17840.
(5) UDP-L-Ara4FN => Undecaprenyl phosphate alpha-L-Ara4FN. UDP-L-Ara4FN + di-trans,poly-cis-Undecaprenyl phosphate <=> Undecaprenyl phosphate alpha-L-Ara4FN + UDP (R07661, EC 2.4.2.53). Catalysed by undecaprenyl-phosphate 4-deoxy-4-formamido-L-arabinose transferase: V469_17835.
(6) Undecaprenyl phosphate alpha-L-Ara4FN => Undecaprenyl phosphate alpha-L-Ara4N. Undecaprenyl phosphate alpha-L-Ara4FN + H2O <=> Undecaprenyl phosphate alpha-L-Ara4N + Formate (R07662, EC 3.5.1.-). Catalysed by undecaprenyl phosphate-alpha-L-ara4FN deformylase: V469_17845.

## Reaction sequence 2
(1) Sedoheptulose 7-phosphate <=> D-glycero-beta-D-manno-Heptose 7-phosphate (R05645, EC 5.3.1.28). Catalysed by D-sedoheptulose 7-phosphate isomerase: gmhA (V469_14545).
(2) D-glycero-beta-D-manno-Heptose 7-phosphate => D-glycero-beta-D-manno-Heptose 1,7-bisphosphate. ATP + D-glycero-beta-D-manno-Heptose 7-phosphate <=> ADP + D-glycero-beta-D-manno-Heptose 1,7-bisphosphate (R05646, EC 2.7.1.167). Catalysed by D-beta-D-heptose 7-phosphate kinase / D-beta-D-heptose 1-phosphate adenosyltransferase: V469_02630.
(3) D-glycero-beta-D-manno-Heptose 1,7-bisphosphate => D-glycero-beta-D-manno-Heptose 1-phosphate. D-glycero-beta-D-manno-Heptose 1,7-bisphosphate + H2O <=> D-glycero-beta-D-manno-Heptose 1-phosphate + Orthophosphate (R05647, EC 3.1.3.82). Catalysed by D-glycero-D-manno-heptose 1,7-bisphosphate phosphatase: V469_01365.
(4) D-glycero-beta-D-manno-Heptose 1-phosphate => ADP-D-glycero-beta-D-manno-heptose. ATP + D-glycero-beta-D-manno-Heptose 1-phosphate <=> Diphosphate + ADP-D-glycero-beta-D-manno-heptose (R05644, EC 2.7.7.70). Catalysed by D-beta-D-heptose 7-phosphate kinase / D-beta-D-heptose 1-phosphate adenosyltransferase: V469_02630.
(5) ADP-D-glycero-beta-D-manno-heptose <=> ADP-L-glycero-beta-D-manno-heptose (R05176, EC 5.1.3.20). Catalysed by ADP-L-glycero-D-manno-heptose 6-epimerase: V469_00460.

## Reaction sequence 3
(1) D-Ribulose 5-phosphate <=> D-Arabinose 5-phosphate. D-Arabinose 5-phosphate <=> D-Ribulose 5-phosphate (R01530, EC 5.3.1.13). Catalysed by arabinose-5-phosphate isomerase: V469_01815.
(2) D-Arabinose 5-phosphate => 3-Deoxy-D-manno-octulosonate 8-phosphate. 3-Deoxy-D-manno-octulosonate 8-phosphate + Orthophosphate <=> Phosphoenolpyruvate + D-Arabinose 5-phosphate + H2O (R03254, EC 2.5.1.55). Catalysed by 2-dehydro-3-deoxyphosphooctonate aldolase (KDO 8-P synthase): V469_05730.
(3) 3-Deoxy-D-manno-octulosonate 8-phosphate => 3-Deoxy-D-manno-octulosonate. 3-Deoxy-D-manno-octulosonate 8-phosphate + H2O <=> 3-Deoxy-D-manno-octulosonate + Orthophosphate (R03350, EC 3.1.3.45). Catalysed by 3-deoxy-D-manno-octulosonate 8-phosphate phosphatase (KDO 8-P phosphatase): V469_01820.
(4) 3-Deoxy-D-manno-octulosonate => CMP-3-deoxy-D-manno-octulosonate. CTP + 3-Deoxy-D-manno-octulosonate <=> Diphosphate + CMP-3-deoxy-D-manno-octulosonate (R03351, EC 2.7.7.38). Catalysed by 3-deoxy-manno-octulosonate cytidylyltransferase (CMP-KDO synthetase): V469_07755.

## Reaction sequence 4
(1) D-Glucose 1-phosphate => dTDP-glucose. dTTP + D-Glucose 1-phosphate <=> Diphosphate + dTDP-glucose (R02328, EC 2.7.7.24). Catalysed by glucose-1-phosphate thymidylyltransferase: V469_07010.
(2) dTDP-glucose => dTDP-4-oxo-6-deoxy-D-glucose. dTDP-glucose <=> dTDP-4-oxo-6-deoxy-D-glucose + H2O (R06513, EC 4.2.1.46). Catalysed by dTDP-glucose 4,6-dehydratase: V469_07000.
(3) dTDP-4-oxo-6-deoxy-D-glucose <=> dTDP-4-dehydro-beta-L-rhamnose (R06514, EC 5.1.3.13). Catalysed by dTDP-4-dehydrorhamnose 3,5-epimerase: V469_07015.
(4) dTDP-4-dehydro-beta-L-rhamnose => dTDP-L-rhamnose. dTDP-L-rhamnose + NADP+ <=> dTDP-4-dehydro-beta-L-rhamnose + NADPH + H+ (R02777, EC 1.1.1.133). Catalysed by dTDP-4-dehydrorhamnose reductase: V469_07005, V469_07085.

## Reaction sequence 5 (genes listed for only part of it)
(1) UDP-N-acetyl-alpha-D-glucosamine => UDP-2-acetamido-2,6-dideoxy-beta-L-arabino-hexos-4-ulose. UDP-N-acetyl-alpha-D-glucosamine <=> UDP-2-acetamido-2,6-dideoxy-beta-L-arabino-hexos-4-ulose + H2O (R09697, EC 4.2.1.115). Catalysed by UDP-N-acetylglucosamine 4,6-dehydratase: V469_07080, V469_13790.
(2) UDP-2-acetamido-2,6-dideoxy-beta-L-arabino-hexos-4-ulose => UDP-2-acetamido-2,6-dideoxy-beta-L-lyxo-4-hexulose. Reaction R12553. No gene is listed for this step.
(3) UDP-2-acetamido-2,6-dideoxy-beta-L-lyxo-4-hexulose => UDP-2-acetamido-2,6-dideoxy-beta-L-talose. Reaction R12552. No gene is listed for this step.
(4) UDP-2-acetamido-2,6-dideoxy-beta-L-talose <=> UDP-N-acetyl-beta-L-fucosamine (R10676, EC 5.1.3.28). Catalysed by UDP-N-acetyl-L-fucosamine synthase: V469_07090.

## Reaction sequence 6 (genes listed for only part of it)
(1) Sedoheptulose 7-phosphate <=> D-glycero-alpha-D-manno-Heptose 7-phosphate (R09769, EC 5.3.1.28). Catalysed by D-sedoheptulose 7-phosphate isomerase: gmhA.
(2) D-glycero-alpha-D-manno-Heptose 7-phosphate => D-glycero-alpha-D-manno-Heptose 1,7-bisphosphate. Reaction R09770. No gene is listed for this step.
(3) D-glycero-alpha-D-manno-Heptose 1,7-bisphosphate => D-glycero-alpha-D-manno-Heptose 1-phosphate. D-glycero-alpha-D-manno-Heptose 1,7-bisphosphate + H2O <=> D-glycero-alpha-D-manno-Heptose 1-phosphate + Orthophosphate (R09771, EC 3.1.3.83). Catalysed by D-glycero-D-manno-heptose 1,7-bisphosphate phosphatase: V469_01365.
(4) D-glycero-alpha-D-manno-Heptose 1-phosphate => GDP-D-glycero-alpha-D-manno-heptose. Reaction R09772. No gene is listed for this step.

## Reaction sequence 7 (genes listed for only part of it)
(1) UDP-N-acetyl-alpha-D-glucosamine => UDP-N-acetyl-2-amino-2-deoxy-D-glucuronate. UDP-N-acetyl-alpha-D-glucosamine + 2 NAD+ + H2O <=> UDP-N-acetyl-2-amino-2-deoxy-D-glucuronate + 2 NADH + 2 H+ (R00421, EC 1.1.1.136). Catalysed by UDP-N-acetyl-D-glucosamine/UDP-N-acetyl-D-galactosamine dehydrogenase: V469_07065.
(2) UDP-N-acetyl-2-amino-2-deoxy-D-glucuronate <=> UDP-N-acetyl-D-galactosaminuronic acid. Reaction R08706. No gene is listed for this step.
(3) From the substrate of step 1: UDP-N-acetyl-alpha-D-glucosamine => UDP-N-acetyl-D-galactosamine. Reaction R00418. No gene is listed for this step.
(4) UDP-N-acetyl-D-galactosamine => UDP-N-acetyl-D-galactosaminuronic acid. UDP-N-acetyl-D-galactosamine + 2 NAD+ + H2O <=> UDP-N-acetyl-D-galactosaminuronic acid + 2 NADH + 2 H+ (R06894, EC 1.1.1.-). Catalysed by UDP-N-acetyl-D-glucosamine/UDP-N-acetyl-D-galactosamine dehydrogenase: V469_07065.

## Further reactions
UDP-N-acetyl-alpha-D-glucosamine => UDP-2-acetamido-4-dehydro-2,6-dideoxyglucose. UDP-N-acetyl-alpha-D-glucosamine <=> UDP-2-acetamido-4-dehydro-2,6-dideoxyglucose + H2O (R10266, EC 4.2.1.135). Catalysed by UDP-N-acetylglucosamine 4,6-dehydratase: V469_07050.
N-Acetyl-D-mannosamine => N-Acetyl-D-mannosamine 6-phosphate. ATP + N-Acetyl-D-mannosamine <=> ADP + N-Acetyl-D-mannosamine 6-phosphate (R02705, EC 2.7.1.60). Catalysed by N-acylmannosamine kinase: V469_16115.
N-Acetylneuraminate => N-Acetyl-D-mannosamine. N-Acetylneuraminate <=> N-Acetyl-D-mannosamine + Pyruvate (R01811, EC 4.1.3.3). Catalysed by N-acetylneuraminate lyase: V469_16130.
D-Glucose 1-phosphate <=> UDP-glucose. UTP + D-Glucose 1-phosphate <=> Diphosphate + UDP-glucose (R00289, EC 2.7.7.9). Catalysed by UTP--glucose-1-phosphate uridylyltransferase: V469_03995.
N-Acetyl-alpha-D-glucosamine 1-phosphate => UDP-N-acetyl-alpha-D-glucosamine. UTP + N-Acetyl-alpha-D-glucosamine 1-phosphate <=> Diphosphate + UDP-N-acetyl-alpha-D-glucosamine (R00416, EC 2.7.7.23). Catalysed by bifunctional UDP-N-acetylglucosamine pyrophosphorylase / glucosamine-1-phosphate N-acetyltransferase: glmU (V469_22935).

The pathway described above: O-Antigen nucleotide sugar biosynthesis - Aeromonas hydrophila J-1
KEGG pathway ahj00541
Class: Metabolism > Glycan biosynthesis and metabolism

## Modules complete in this genome
CMP-KDO biosynthesis, ribulose-5P => CMP-KDO (M00063)
ADP-LDmanHep biosynthesis, sedoheptulose-7P => ADP-LDmanHep (M00064)
Und-P-alpha-L-Ara4N biosynthesis, UDP-Glc => UDP-L-Ara4FN => Und-P-alpha-L-Ara4N (M00761)
dTDP-L-Rha biosynthesis, Glc-1P => dTDP-L-Rha (M00793)
UDP-QuiNAc biosynthesis, UDP-GlcNAc => UDP-QuiNAc (M01009)
